One subsystem of AGORA2 Helicobacter pylori F30, a genome-scale metabolic model of Helicobacter pylori F30, version 2.01: 18 reactions and 2 genes.
Reactions are grouped by the subsystem they have in other AGORA2 strains.

- L-alanyl-L-aspartate + H2O ⇌ L-alanine + L-aspartate in the cytoplasm. Hydrolysis of L-alanyl-L-aspartate (EC 3.4.11.23), encoded by HPF30_RS00525 or HPF30_RS03920. MetaNetX MNXR63966.
- L-alanyl-L-glutamine + H2O ⇌ L-alanine + L-glutamine in the cytoplasm. Hydrolysis of L-alanyl-L-glutamine (EC 3.4.11.23), encoded by HPF30_RS00525 or HPF30_RS03920. MetaNetX MNXR63967.
- L-alanyl-L-glutamate + H2O ⇌ L-alanine + L-glutamate in the cytoplasm. Hydrolysis of L-alanyl-L-glutamate (EC 3.4.11.23), encoded by HPF30_RS00525 or HPF30_RS03920. MetaNetX MNXR46338.
- L-alanylglycine + H2O ⇌ L-alanine + Glycine in the cytoplasm. Hydrolysis of L-alanylglycine (EC 3.4.11.23), encoded by HPF30_RS00525 or HPF30_RS03920. MetaNetX MNXR63968.
- L-alanyl-L-histidine + H2O ⇌ L-alanine + L-histidine in the cytoplasm. Hydrolysis of L-alanyl-L-histidine (EC 3.4.11.23), encoded by HPF30_RS00525 or HPF30_RS03920. MetaNetX MNXR63969.
- L-alanyl-L-leucine + H2O ⇌ L-alanine + L-leucine in the cytoplasm. Hydrolysis of L-alanyl-L-leucine (EC 3.4.11.23), encoded by HPF30_RS00525 or HPF30_RS03920. MetaNetX MNXR14387.
- L-alanyl-L-threonine + H2O ⇌ L-alanine + L-threonine in the cytoplasm. Hydrolysis of L-alanyl-L-threonine (EC 3.4.11.23), encoded by HPF30_RS00525 or HPF30_RS03920. MetaNetX MNXR80879.
- H2O + L-methionyl-L-alanine ⇌ L-alanine + L-methionine in the cytoplasm. Hydrolysis of L-methionyl-L-alanine (EC 3.4.11.23), encoded by HPF30_RS00525 or HPF30_RS03920. MetaNetX MNXR80876.
- Glycyl-L-methionine + H2O ⇌ Glycine + L-methionine in the cytoplasm. Hydrolysis of Glycyl-L-methionine (EC 3.4.11.23), encoded by HPF30_RS00525 or HPF30_RS03920. MetaNetX MNXR63965.
- Glycyl-L-asparagine + H2O ⇌ L-asparagine + Glycine in the cytoplasm. Hydrolysis of Glycyl-L-asparagine (EC 3.4.11.23), encoded by HPF30_RS00525 or HPF30_RS03920. MetaNetX MNXR63971.
- Glycyl-L-aspartate + H2O ⇌ L-aspartate + Glycine in the cytoplasm. Hydrolysis of Glycyl-L-aspartate (EC 3.4.11.23), encoded by HPF30_RS00525 or HPF30_RS03920. MetaNetX MNXR63975.
- Glycyl-L-glutamine + H2O ⇌ L-glutamine + Glycine in the cytoplasm. Hydrolysis of Glycyl-L-glutamine (EC 3.4.11.23), encoded by HPF30_RS00525 or HPF30_RS03920. MetaNetX MNXR63972.
- Glycyl-L-glutamate + H2O ⇌ L-glutamate + Glycine in the cytoplasm. Hydrolysis of Glycyl-L-glutamate (EC 3.4.11.23), encoded by HPF30_RS00525 or HPF30_RS03920. MetaNetX MNXR63973.
- Glycylleucine + H2O ⇌ Glycine + L-leucine in the cytoplasm. Hydrolysis of Glycylleucine (EC 3.4.11.2), encoded by HPF30_RS00525 or HPF30_RS03920. MetaNetX MNXR100349.
- Glycylphenylalanine + H2O ⇌ Glycine + L-phenylalanine in the cytoplasm. Hydrolysis of Glycylphenylalanine (EC 3.4.11.2), encoded by HPF30_RS00525 or HPF30_RS03920. MetaNetX MNXR100357.
- Glycylproline + H2O ⇌ Glycine + L-proline in the cytoplasm. Hydrolysis of Prolylglycine (EC 3.4.13.18), encoded by HPF30_RS00525 or HPF30_RS03920. MetaNetX MNXR100360.
- Glycyl-L-tyrosine + H2O ⇌ Glycine + L-tyrosine in the cytoplasm. Hydrolysis of Glycyl-L-tyrosine (EC 3.4.11.23), encoded by HPF30_RS00525 or HPF30_RS03920. MetaNetX MNXR29607.
- Gly-Cys + H2O → L-cysteine + Glycine in the cytoplasm. Gly-Cys aminopeptidase, encoded by HPF30_RS00525 or HPF30_RS03920. MetaNetX MNXR29604.

Subsystem: Peptide metabolism